Chloroalkane and chloroalkene degradation in Thermoactinomyces vulgaris
Subsystem of 2026.10 (emmamglass/ProbioticsAndWomensHealth), a genome-scale metabolic model of Thermoactinomyces vulgaris. It holds 7 reactions and 7 genes.
The model file names no subsystems; reactions are grouped by the subsystem or pathway that their identifiers have in BiGG, VMH, KEGG or MetaCyc, so a group may be only a fragment of its pathway.
The model names genes by KEGG entries, such as clz:BIU88_03100. These are probably homologs, not this organism's own genes.

- Ethyne + H2O + ATP + H+ + Reducedferredoxin <-> Ethylene + ADP + Phosphate + Oxidizedferredoxin in the cytosol. Reduced Ferredoxin:Acetylene Oxidoreductase (Atp-Hydrolysing) (EC 1.18.6.1), encoded by clz:BIU88_03100 or mif:Metin_0054 or ttm:Tthe_1866.
- 2-Chloroethanal + H2O + NAD <-> Chloroacetic acid + NADH + 2 H+ in the cytosol. Chloroacetaldehyde:NAD+ oxidoreductase (EC 1.2.1.-, 1.2.1.3), encoded by tvu:AB849_008150.
- cis-1,3-Dichloropropene + H2O <-> H+ + Cl- + cis-3-Chloro-2-propene-1-ol in the cytosol. cis-1,3-Dichloropropene chlorohydrolase (EC 3.8.1.5), encoded by dia:Dtpsy_1592.
- Dutch liquid + H2O <-> 2-Chloroethanol + H+ + Cl- in the cytosol. 1,2-Dichloroethane halidohydrolase (EC 3.8.1.5), encoded by dia:Dtpsy_1592.
- trans-1,3-Dichloropropene + H2O <-> trans-3-Chloro-2-propene-1-ol + H+ + Cl- in the cytosol. trans-1,3-Dichloropropene chlorohydrolase (EC 3.8.1.5), encoded by dia:Dtpsy_1592.
- cis-3-Chloro-2-propene-1-ol + NAD <-> cis-3-Chloroallyl aldehyde + NADH + H+ in the cytosol. cis-3-Chloro-2-propene-1-ol:NAD+ oxidoreductase (EC 1.1.1.1), encoded by btro:FJR70_10400 or chl:Chy400_1803.
- H2O + cis-3-Chloroallyl aldehyde -> cis-3-Chloroacrylic acid + 3 H+ in the cytosol. rxn06890 (EC 1.2.1.3), encoded by tvu:AB849_008150.

Genes: btro:FJR70_10400, chl:Chy400_1803, clz:BIU88_03100, mif:Metin_0054, ttm:Tthe_1866, tvu:AB849_008150, dia:Dtpsy_1592